KBase model GCF_000025605.1: Reactions with no subsystem (part 2 of 2)
Organism: Thermocrinis albus DSM 14484
191 reactions and 150 genes.

89. 8-methyl-3-oxo-decanoyl-ACP:NADP+ oxidoreductase (rxn05368_c0), EC 1.1.1.0
   NADPH + H+ + 8-methyl-3-oxo-decanoyl-ACP <=> NADP + 8-methyl-3-hydroxy-decanoyl-ACP  (cytosol)
   Genes: THAL_RS03265

90. 8-methyl-3-hydroxy-decanoyl-ACP hydro-lyase (rxn05369_c0), EC 4.2.1.0
   8-methyl-3-hydroxy-decanoyl-ACP => H2O + 8-methyl-trans-dec-2-enoyl-ACP  (cytosol)

91. 8-methyl-trans-dec-2-enoyl-ACP:NAD+ oxidoreductase (A-specific) (rxn05435_c0), EC 1.3.1.0
   NADH + H+ + 8-methyl-trans-dec-2-enoyl-ACP => NAD + 8-methyl-decanoyl-ACP  (cytosol)
   Genes: THAL_RS02680

92. 8-methyl-decanoyl-ACP:malonyl-[acyl-carrier-protein] C-acyltransferase (decarboxylating) (rxn05371_c0), EC 2.3.1.0
   Malonyl-acyl-carrierprotein- + 8-methyl-decanoyl-ACP => CO2 + ACP + 10-methyl-3-oxo-dodecanoyl-ACP  (cytosol)
   Genes: THAL_RS00475 and THAL_RS04575

93. 10-methyl-3-oxo-dodecanoyl-ACP:NADP+ oxidoreductase (rxn05372_c0), EC 1.1.1.0
   NADPH + H+ + 10-methyl-3-oxo-dodecanoyl-ACP <=> NADP + 10-methyl-3-hydroxy-dodecanoyl-ACP  (cytosol)
   Genes: THAL_RS03265

94. 10-methyl-3-hydroxy-dodecanoyl-ACP hydro-lyase (rxn05373_c0), EC 4.2.1.0
   10-methyl-3-hydroxy-dodecanoyl-ACP => H2O + 10-methyl-trans-dodec-2-enoyl-ACP  (cytosol)

95. 10-methyl-trans-dodec-2-enoyl-ACP:NAD+ oxidoreductase (A-specific) (rxn05436_c0), EC 1.3.1.0
   NADH + H+ + 10-methyl-trans-dodec-2-enoyl-ACP => NAD + 10-methyl-dodecanoyl-ACP  (cytosol)
   Genes: THAL_RS02680

96. 10-methyl-dodecanoyl-ACP:malonyl-[acyl-carrier-protein] C-acyltransferase (decarboxylating) (rxn05375_c0), EC 2.3.1.0
   Malonyl-acyl-carrierprotein- + 10-methyl-dodecanoyl-ACP => CO2 + ACP + 12-methyl-3-oxo-tetra-decanoyl-ACP  (cytosol)
   Genes: THAL_RS00475 and THAL_RS04575

97. 12-methyl-3-oxo-tetra-decanoyl-ACP:NADP+ oxidoreductase (rxn05376_c0), EC 1.1.1.0
   NADPH + H+ + 12-methyl-3-oxo-tetra-decanoyl-ACP <=> NADP + 12-methyl-3-hydroxy-tetra-decanoyl-ACP  (cytosol)
   Genes: THAL_RS03265

98. 12-methyl-3-hydroxy-tetra-decanoyl-ACP hydro-lyase (rxn05377_c0), EC 4.2.1.0
   12-methyl-3-hydroxy-tetra-decanoyl-ACP => H2O + 12-methyl-trans-tetra-dec-2-enoyl-ACP  (cytosol)

99. 12-methyl-trans-tetra-dec-2-enoyl-ACP:NAD+ oxidoreductase (A-specific) (rxn05437_c0), EC 1.3.1.0
   NADH + H+ + 12-methyl-trans-tetra-dec-2-enoyl-ACP => NAD + 12-methyl-tetra-decanoyl-ACP  (cytosol)
   Genes: THAL_RS02680

100. 12-methyl-tetra-decanoyl-ACP:malonyl-[acyl-carrier-protein] C-acyltransferase (decarboxylating) (rxn05379_c0), EC 2.3.1.0
   Malonyl-acyl-carrierprotein- + 12-methyl-tetra-decanoyl-ACP => CO2 + ACP + 14-methyl-3-oxo-hexa-decanoyl-ACP  (cytosol)
   Genes: THAL_RS00475 and THAL_RS04575

101. 14-methyl-3-oxo-hexa-decanoyl-ACP:NADP+ oxidoreductase (rxn05380_c0), EC 1.1.1.0
   NADPH + H+ + 14-methyl-3-oxo-hexa-decanoyl-ACP <=> NADP + 14-methyl-3-hydroxy-hexa-decanoyl-ACP  (cytosol)
   Genes: THAL_RS03265

102. 14-methyl-3-hydroxy-hexa-decanoyl-ACP hydro-lyase (rxn05381_c0), EC 4.2.1.0
   14-methyl-3-hydroxy-hexa-decanoyl-ACP => H2O + 14-methyl-trans-hexa-dec-2-enoyl-ACP  (cytosol)

103. 14-methyl-trans-hexa-dec-2-enoyl-ACP:NAD+ oxidoreductase (A-specific) (rxn05438_c0), EC 1.3.1.0
   NADH + H+ + 14-methyl-trans-hexa-dec-2-enoyl-ACP => NAD + 14-methyl-hexa-decanoyl-ACP  (cytosol)
   Genes: THAL_RS02680

104. anteisoheptadecanoyl-lipoteichoic acid synthesis (n=24), linked, N-acetylglucosamine substituted (rxn10311_c0), EC 2.7.8.-
   24 UDP-N-acetylglucosamine + Anteisoheptadecanoyllipoteichoic acid (n=24), linked, unsubstituted <=> 24 UDP + Anteisoheptadecanoyllipoteichoic acid (n=24), linked, N-acetyl-D-glucosamine  (cytosol)
   Genes: THAL_RS00645

105. citrate hydroxymutase (rxn00973_c0), EC 4.2.1.3
   Citrate <=> Isocitrate  (cytosol)
   Genes: THAL_RS03450

106. carbamate hydro-lyase (rxn05063_c0), EC 4.2.1.104
   H2O + Cyanate => Carbamate  (cytosol)
   Genes: THAL_RS06725

107. DNA replication (rxn13783_c0)
   => DNA replication  (cytosol)
   Genes: THAL_RS01350 and THAL_RS01505 and THAL_RS06230 and THAL_RS04650 and THAL_RS01560 and THAL_RS05885 and THAL_RS00855 and THAL_RS07110 and THAL_RS03480 and THAL_RS00875 and THAL_RS03985 and THAL_RS01380 and THAL_RS06255

108. aminopeptidase (rxn12637_c0), EC 3.4.13.18
   H2O + gly-asp-L <=> Glycine + L-Aspartate  (cytosol)
   Genes: THAL_RS03770 or THAL_RS03965 or THAL_RS05085

109. Gly-Phe aminopeptidase (rxn12846_c0), EC 3.4.11.2
   H2O + Gly-Phe <=> Glycine + L-Phenylalanine  (cytosol)
   Genes: THAL_RS03770 or THAL_RS03965 or THAL_RS05085

110. aminopeptidase (rxn12641_c0), EC 3.4.13.18
   H2O + L-alanylglycine <=> Glycine + L-Alanine  (cytosol)
   Genes: THAL_RS03770 or THAL_RS03965 or THAL_RS05085

111. Gly-Try aminopeptidase (rxn12847_c0), EC 3.4.11.2
   H2O + Gly-Tyr <=> Glycine + L-Tyrosine  (cytosol)
   Genes: THAL_RS03770 or THAL_RS03965 or THAL_RS05085

112. aminopeptidase (rxn12646_c0), EC 3.4.13.18
   H2O + Gly-Gln <=> Glycine + L-Glutamine  (cytosol)
   Genes: THAL_RS03770 or THAL_RS03965 or THAL_RS05085

113. Gly-Cys aminopeptidase (rxn12844_c0), EC 3.4.11.2
   H2O + Gly-Cys <=> Glycine + L-Cysteine  (cytosol)
   Genes: THAL_RS03770 or THAL_RS03965 or THAL_RS05085

114. methionyl aminopeptidase (rxn12634_c0)
   H2O + gly-glu-L <=> L-Glutamate + Glycine  (cytosol)
   Genes: THAL_RS03770 or THAL_RS03965 or THAL_RS05085

115. 10-Formyltetrahydrofolate:L-glutamate ligase (ADP-forming) (rxn01210_c0), EC 6.3.2.12, 6.3.2.17
   ATP + L-Glutamate + 10-Formyltetrahydrofolate => ADP + Phosphate + H+ + 10-Formyl-THF-L-glutamate  (cytosol)
   Genes: THAL_RS01335

116. methionyl aminopeptidase (rxn12640_c0)
   H2O + ala-L-glu-L <=> L-Glutamate + L-Alanine  (cytosol)
   Genes: THAL_RS03770 or THAL_RS03965 or THAL_RS05085

117. 4-Hydroxy-L-glutamate:2-oxoglutarate aminotransferase (rxn02339_c0), EC 2.6.1.23
   2-Oxoglutarate + 4-Hydroxy-L-glutamate <=> L-Glutamate + 4-Hydroxy-2-oxoglutarate  (cytosol)
   Genes: THAL_RS00345 and THAL_RS00165

118. methionyl aminopeptidase (rxn12644_c0)
   H2O + ala-L-Thr-L <=> L-Alanine + L-Threonine  (cytosol)
   Genes: THAL_RS03770 or THAL_RS03965 or THAL_RS05085

119. aminopeptidase (rxn12639_c0), EC 3.4.13.18
   H2O + Ala-Gln <=> L-Alanine + L-Glutamine  (cytosol)
   Genes: THAL_RS03770 or THAL_RS03965 or THAL_RS05085

120. aminopeptidase (rxn12633_c0), EC 3.4.13.18
   H2O + ala-L-asp-L <=> L-Alanine + L-Aspartate  (cytosol)
   Genes: THAL_RS03770 or THAL_RS03965 or THAL_RS05085

121. aminopeptidase (rxn12642_c0), EC 3.4.13.18
   H2O + Ala-His <=> L-Alanine + L-Histidine  (cytosol)
   Genes: THAL_RS03770 or THAL_RS03965 or THAL_RS05085

122. methionyl aminopeptidase (rxn12636_c0)
   H2O + H+ + met-L-ala-L <=> L-Alanine + L-Methionine  (cytosol)
   Genes: THAL_RS03770 or THAL_RS03965 or THAL_RS05085

123. aminopeptidase (rxn12635_c0), EC 3.4.13.18
   H2O + Gly-Met <=> Glycine + L-Methionine  (cytosol)
   Genes: THAL_RS03770 or THAL_RS03965 or THAL_RS05085

124. Gly-Leu aminopeptidase (rxn12845_c0), EC 3.4.11.2
   H2O + Gly-Leu <=> Glycine + L-Leucine  (cytosol)
   Genes: THAL_RS03770 or THAL_RS03965 or THAL_RS05085

125. methionyl aminopeptidase (rxn12645_c0)
   H2O + gly-asn-L <=> Glycine + L-Asparagine  (cytosol)
   Genes: THAL_RS03770 or THAL_RS03965 or THAL_RS05085

126. Methyltransferase (rxn11944_c0), EC 2.1.1.-
   S-Adenosyl-homocysteine + H+ + 5-Methyltetrahydropteroyltri-L-glutamate <=> S-Adenosyl-L-methionine + Tetrahydropteroyltri-L-glutamate  (cytosol)
   Genes: THAL_RS07485

127. NAD kinase (dTTP) (rxn10060_c0), EC 2.7.1.23
   NAD + TTP <=> NADP + H+ + dTDP  (cytosol)
   Genes: THAL_RS06280

128. palmitoyl-lipoteichoic acid synthesis (n=24), linked, N-acetylglucosamine substituted (rxn10307_c0), EC 2.7.8.-
   24 UDP-N-acetylglucosamine + Palmitoyllipoteichoic acid (n=24), linked, unsubstituted <=> 24 UDP + Palmitoyllipoteichoic acid (n=24), linked, N-acetyl-D-glucosamine  (cytosol)
   Genes: THAL_RS00645

129. methionyl aminopeptidase (rxn12638_c0)
   H2O + gly-pro-L => Glycine + L-Proline  (cytosol)
   Genes: THAL_RS03770 or THAL_RS03965 or THAL_RS05085

130. FACOAL150(anteiso) (rxn05248_c0), EC 6.2.1.3
   ATP + CoA + fa4 => PPi + AMP + fa4coa  (cytosol)
   Genes: THAL_RS01820

131. pyruvate ferredoxin oxidoreductase (rxn05938_c0), EC 1.2.7.1
   CO2 + Acetyl-CoA + H+ + Reducedferredoxin <=> CoA + Pyruvate + Oxidizedferredoxin  (cytosol)
   Genes: (THAL_RS04000 and THAL_RS03335) or (THAL_RS04005 and THAL_RS03340)

132. 2-Acetolactate pyruvate-lyase (carboxylating) (rxn02185_c0), EC 2.2.1.6
   TPP + ALCTT <=> Pyruvate + 2-Hydroxyethyl-ThPP  (cytosol)
   Genes: THAL_RS08055 and THAL_RS04855

133. (S)-2-Aceto-2-hydroxybutanoate pyruvate-lyase (carboxylating) (rxn03194_c0), EC 2.2.1.6
   2-Oxobutyrate + 2-Hydroxyethyl-ThPP <=> TPP + 2-Aceto-2-hydroxybutanoate  (cytosol)
   Genes: THAL_RS08055 and THAL_RS04855

134. anteisopentadecanoyl-lipoteichoic acid synthesis (n=24), linked, N-acetylglucosamine substituted (rxn10314_c0), EC 2.7.8.-
   24 UDP-N-acetylglucosamine + Anteisopentadecanoyllipoteichoic acid (n=24), linked, unsubstituted <=> 24 UDP + Anteisopentadecanoyllipoteichoic acid (n=24), linked, N-acetyl-D-glucosamine  (cytosol)
   Genes: THAL_RS00645

135. NCAIR synthetase and NCAIR mutase (rxn05229_c0)
   ATP + H2CO3 + AIR => ADP + Phosphate + H+ + 5'-Phosphoribosyl-4-carboxy-5-aminoimidazole  (cytosol)
   Genes: THAL_RS04715 and THAL_RS01425

136. 14-methyl-trans-pentadec-2-enoyl-ACP:NAD+ oxidoreductase (A-specific) (rxn05450_c0), EC 1.3.1.0
   NADH + H+ + 14-methyl-trans-pentadec-2-enoyl-ACP => NAD + 14-methyl-pentadecanoyl-ACP  (cytosol)
   Genes: THAL_RS02680

137. 4-amino-5-hydroxymethyl-2-methylpyrimidine synthetase (rxn09997_c0)
   H2O + AIR <=> 0.5 O2 + Phosphate + H+ + Glycolaldehyde + Toxopyrimidine  (cytosol)
   Genes: THAL_RS05140

138. Acetyl-CoA:carbon-dioxide ligase (ADP-forming) (rxn06673_c0), EC 6.4.1.2
   Acetyl-CoA + Carboxybiotin-carboxyl-carrier protein => Malonyl-CoA + Holo-[carboxylase]  (cytosol)
   Genes: THAL_RS07755 and THAL_RS01715

139. 10-methyl-trans-undec-2-enoyl-ACP:NAD+ oxidoreductase (A-specific) (rxn05448_c0), EC 1.3.1.0
   NADH + H+ + 10-methyl-trans-undec-2-enoyl-ACP => NAD + 10-methyl-undecanoyl-ACP  (cytosol)
   Genes: THAL_RS02680

140. 10-methyl-undecanoyl-ACP:malonyl-[acyl-carrier-protein] C-acyltransferase (decarboxylating) (rxn05425_c0), EC 2.3.1.0
   Malonyl-acyl-carrierprotein- + 10-methyl-undecanoyl-ACP => CO2 + ACP + 12-methyl-3-oxo-tridecanoyl-ACP  (cytosol)
   Genes: THAL_RS00475 and THAL_RS04575

141. 12-methyl-3-oxo-tridecanoyl-ACP:NADP+ oxidoreductase (rxn05426_c0), EC 1.1.1.0
   NADPH + H+ + 12-methyl-3-oxo-tridecanoyl-ACP <=> NADP + 12-methyl-3-hydroxy-tridecanoyl-ACP  (cytosol)
   Genes: THAL_RS03265

142. 6-methyl-trans-hept-2-enoyl-ACP:NAD+ oxidoreductase (A-specific) (rxn05446_c0), EC 1.3.1.0
   NADH + H+ + 6-methyl-trans-hept-2-enoyl-ACP => NAD + 6-methyl-heptanoyl-ACP  (cytosol)
   Genes: THAL_RS02680

143. 6-methyl-heptanoyl-ACP:malonyl-[acyl-carrier-protein] C-acyltransferase (decarboxylating) (rxn05417_c0), EC 2.3.1.0
   Malonyl-acyl-carrierprotein- + 6-methyl-heptanoyl-ACP => CO2 + ACP + 8-methyl-3-oxo-nonanoyl-ACP  (cytosol)
   Genes: THAL_RS00475 and THAL_RS04575

144. 8-methyl-3-oxo-nonanoyl-ACP:NADP+ oxidoreductase (rxn05418_c0), EC 1.1.1.0
   NADPH + H+ + 8-methyl-3-oxo-nonanoyl-ACP <=> NADP + 8-methyl-3-hydroxy-nonanoyl-ACP  (cytosol)
   Genes: THAL_RS03265

145. guanylate kinase (GMP:dATP) (rxn09562_c0)
   H+ + dATP + GMP <=> GDP + dADP  (cytosol)
   Genes: THAL_RS02315

146. RNA transcription (rxn13784_c0)
   => RNA transcription  (cytosol)
   Genes: THAL_RS04985 and THAL_RS05965 and THAL_RS00470 and THAL_RS05605 and THAL_RS08120 and THAL_RS03120 and THAL_RS03125 and THAL_RS03740

147. Ferrocytochrome-c:oxygen oxidoreductase (rxn00058_c0), EC 1.7.2.1, 1.9.3.1
   O2 + 4 H+ + 4 Cytochrome c2+ <=> 2 H2O + 4 Cytochrome c3+  (cytosol)
   Genes: THAL_RS07655 or (THAL_RS07975 and THAL_RS07660) or (THAL_RS07960 and THAL_RS07645)

148. aldehyde dehydrogenase (aminoacetaldehyde, NAD) (rxn05735_c0)
   H2O + NAD + Aminoacetaldehyde => NADH + Glycine + 2 H+  (cytosol)
   Genes: THAL_RS05205

149. aminopeptidase (rxn12643_c0), EC 3.4.13.18
   H2O + Ala-Leu => L-Alanine + L-Leucine  (cytosol)
   Genes: THAL_RS03770 or THAL_RS03965 or THAL_RS05085

150. FACOAL170(anteiso) (rxn05251_c0), EC 6.2.1.3
   ATP + CoA + fa12 => PPi + AMP + fa12coa  (cytosol)
   Genes: THAL_RS01820

151. Protein biosynthesis (rxn13782_c0)
   => Protein biosynthesis  (cytosol)
   Genes: THAL_RS07895 and THAL_RS04755 and THAL_RS02280 and THAL_RS03365 and THAL_RS01780 and THAL_RS02445 and THAL_RS03140 and THAL_RS03750 and THAL_RS03130 and THAL_RS03790 and THAL_RS00975 and THAL_RS03745 and THAL_RS07955 and THAL_RS04280 and THAL_RS00860 and THAL_RS03825 and THAL_RS03810 and THAL_RS01810 and THAL_RS03760 and THAL_RS03110 and THAL_RS03090 and THAL_RS03805 and THAL_RS03910 and THAL_RS04920 and THAL_RS07810 and THAL_RS07865 and THAL_RS05495 and THAL_RS05290 and THAL_RS03080 and THAL_RS03065 and THAL_RS03165 and THAL_RS00735 and THAL_RS00865 and THAL_RS03060 and THAL_RS00530 and THAL_RS08180 and THAL_RS02310 and THAL_RS03050 and THAL_RS06435 and THAL_RS04425 and THAL_RS03055 and THAL_RS07770 and THAL_RS07870 and THAL_RS03795 and THAL_RS02430 and THAL_RS03820 and THAL_RS03815 and THAL_RS03800 and THAL_RS06885 and THAL_RS03095 and THAL_RS03735 and THAL_RS03785 and THAL_RS00850 and THAL_RS06045 and THAL_RS01700 and THAL_RS03085 and THAL_RS04565 and THAL_RS03045 and THAL_RS04515 and THAL_RS02810 and THAL_RS07775 and THAL_RS03115 and THAL_RS07890 and THAL_RS02435 and THAL_RS03830 and THAL_RS01485 and THAL_RS00245 and THAL_RS03075 and THAL_RS01085 and THAL_RS03755 and THAL_RS03135 and THAL_RS06430 and THAL_RS07540 and THAL_RS00445 and THAL_RS01940

152. 2-Acetolactate methylmutase (rxn02187_c0), EC 5.4.99.3
   ALCTT <=> 2-Oxo-3-hydroxyisovalerate  (cytosol)
   Genes: THAL_RS04555

153. 3-Oxooctodecanoyl-ACP:malonyl-[acyl-carrier-protein] C-acyltransferase (decarboxylating) (rxn05460_c0), EC 2.3.1.0
   hexadecanoyl-acp + Malonyl-acyl-carrierprotein- => CO2 + ACP + 3-Oxooctodecanoyl-ACP  (cytosol)
   Genes: THAL_RS00475 and THAL_RS04575

154. 3-Hydroxyoctodecanoyl-ACP:NADP+ oxidoreductase (rxn05461_c0), EC 1.1.1.0
   NADPH + H+ + 3-Oxooctodecanoyl-ACP <=> NADP + 3-Hydroxyoctodecanoyl-ACP  (cytosol)
   Genes: THAL_RS03265

155. isopentadecanoyl-lipoteichoic acid synthesis (n=24), linked, N-acetylglucosamine substituted (rxn10313_c0), EC 2.7.8.-
   24 UDP-N-acetylglucosamine + Isopentadecanoyllipoteichoic acid (n=24), linked, unsubstituted <=> 24 UDP + Isopentadecanoyllipoteichoic acid (n=24), linked, N-acetyl-D-glucosamine  (cytosol)
   Genes: THAL_RS00645

156. rxn04132 (rxn04132_c0)
   H2O + 5-Hydroxyisourate => CO2 + H+ + (R)-Allantoin  (cytosol)

157. isoheptadecanoyl-lipoteichoic acid synthesis (n=24), linked, N-acetylglucosamine substituted (rxn10310_c0), EC 2.7.8.-
   24 UDP-N-acetylglucosamine + Isoheptadecanoyllipoteichoic acid (n=24), linked, unsubstituted <=> 24 UDP + Isoheptadecanoyllipoteichoic acid (n=24), linked, N-acetyl-D-glucosamine  (cytosol)
   Genes: THAL_RS00645

158. FACOAL140(ISO) (rxn05247_c0), EC 6.2.1.3
   ATP + CoA + fa1 => PPi + AMP + fa1coa  (cytosol)
   Genes: THAL_RS01820

159. 4-methyl-trans-pent-2-enoyl-ACP:NAD+ oxidoreductase (A-specific) (rxn05445_c0), EC 1.3.1.0
   NADH + H+ + 4-methyl-trans-pent-2-enoyl-ACP => NAD + 4-methyl-pentanoyl-ACP  (cytosol)
   Genes: THAL_RS02680

160. 4-methyl-pentanoyl-ACP:malonyl-[acyl-carrier-protein] C-acyltransferase (decarboxylating) (rxn05413_c0), EC 2.3.1.0
   Malonyl-acyl-carrierprotein- + 4-methyl-pentanoyl-ACP => CO2 + ACP + 6-methyl-3-oxo-heptanoyl-ACP  (cytosol)
   Genes: THAL_RS00475 and THAL_RS04575

161. 6-methyl-3-oxo-heptanoyl-ACP:NADP+ oxidoreductase (rxn05414_c0), EC 1.1.1.0
   NADPH + H+ + 6-methyl-3-oxo-heptanoyl-ACP <=> NADP + 6-methyl-3-hydroxy-heptanoyl-ACP  (cytosol)
   Genes: THAL_RS03265

162. 12-methyl-trans-tridec-2-enoyl-ACP:NAD+ oxidoreductase (A-specific) (rxn05449_c0), EC 1.3.1.0
   NADH + H+ + 12-methyl-trans-tridec-2-enoyl-ACP => NAD + 12-methyl-tridecanoyl-ACP  (cytosol)
   Genes: THAL_RS02680

163. 12-methyl-tridecanoyl-ACP:malonyl-[acyl-carrier-protein] C-acyltransferase (decarboxylating) (rxn05429_c0), EC 2.3.1.0
   Malonyl-acyl-carrierprotein- + 12-methyl-tridecanoyl-ACP => CO2 + ACP + 14-methyl-3-oxo-pentadecanoyl-ACP  (cytosol)
   Genes: THAL_RS00475 and THAL_RS04575

164. 14-methyl-3-oxo-pentadecanoyl-ACP:NADP+ oxidoreductase (rxn05430_c0), EC 1.1.1.0
   NADPH + H+ + 14-methyl-3-oxo-pentadecanoyl-ACP <=> NADP + 14-methyl-3-hydroxy-pentadecanoyl-ACP  (cytosol)
   Genes: THAL_RS03265

165. glycerol-3-phosphate: acyl-coa acyltransferase (16:0) (rxn10202_c0), EC 2.3.1.15
   H+ + Glycerol-3-phosphate + Palmitoyl-CoA => CoA + 1-hexadecanoyl-sn-glycerol 3-phosphate  (cytosol)
   Genes: THAL_RS00950 and THAL_RS04570

166. palmitoyl-1-acylglycerol-3-phosphate O-acyltransferase (rxn10211_c0), EC 2.3.1.51
   Palmitoyl-CoA + 1-hexadecanoyl-sn-glycerol 3-phosphate => CoA + 1,2-dihexadecanoyl-sn-glycerol 3-phosphate  (cytosol)
   Genes: THAL_RS04925

167. 4a-hydroxytetrahydrobiopterin hydro-lyase (rxn03236_c0), EC 4.2.1.96
   4a-Hydroxytetrahydrobiopterin <=> H2O + Dihydrobiopterin  (cytosol)
   Genes: THAL_RS05775

168. FACOAL170(ISO) (rxn05252_c0), EC 6.2.1.3
   ATP + CoA + fa11 => PPi + AMP + fa11coa  (cytosol)
   Genes: THAL_RS01820

169. D-glucose-6-phosphate aldose-ketose-isomerase (rxn00558_c0), EC 5.3.1.9
   D-glucose-6-phosphate <=> D-fructose-6-phosphate  (cytosol)
   Genes: THAL_RS04675

170. stearoyl-lipoteichoic acid synthesis (n=24), linked, N-acetylglucosamine substituted (rxn10309_c0), EC 2.7.8.-
   24 UDP-N-acetylglucosamine + Stearoyllipoteichoic acid (n=24), linked, unsubstituted <=> 24 UDP + Stearoyllipoteichoic acid (n=24), linked, N-acetyl-D-glucosamine  (cytosol)
   Genes: THAL_RS00645

171. FACOAL150(ISO) (rxn05249_c0), EC 6.2.1.3
   ATP + CoA + fa3 => PPi + AMP + fa3coa  (cytosol)
   Genes: THAL_RS01820

172. Dihydrolipoamide:NAD+ oxidoreductase (rxn01241_c0), EC 1.8.1.4
   NAD + Dihydrolipoamide <=> NADH + H+ + Lipoamide  (cytosol)
   Genes: THAL_RS06070

173. isohexadecanoyl-lipoteichoic acid synthesis (n=24), linked, N-acetylglucosamine substituted (rxn10315_c0), EC 2.7.8.-
   24 UDP-N-acetylglucosamine + Isohexadecanoyllipoteichoic acid (n=24), linked, unsubstituted <=> 24 UDP + Isohexadecanoyllipoteichoic acid (n=24), linked, N-acetyl-D-glucosamine  (cytosol)
   Genes: THAL_RS00645

174. 8-methyl-trans-non-2-enoyl-ACP:NAD+ oxidoreductase (A-specific) (rxn05447_c0), EC 1.3.1.0
   NADH + H+ + 8-methyl-trans-non-2-enoyl-ACP => NAD + 8-methyl-nonanoyl-ACP  (cytosol)
   Genes: THAL_RS02680

175. 8-methyl-nonanoyl-ACP:malonyl-[acyl-carrier-protein] C-acyltransferase (decarboxylating) (rxn05421_c0), EC 2.3.1.0
   Malonyl-acyl-carrierprotein- + 8-methyl-nonanoyl-ACP => CO2 + ACP + 10-methyl-3-oxo-undecanoyl-ACP  (cytosol)
   Genes: THAL_RS00475 and THAL_RS04575

176. 10-methyl-3-oxo-undecanoyl-ACP:NADP+ oxidoreductase (rxn05422_c0), EC 1.1.1.0
   NADPH + H+ + 10-methyl-3-oxo-undecanoyl-ACP <=> NADP + 10-methyl-3-hydroxy-undecanoyl-ACP  (cytosol)
   Genes: THAL_RS03265

177. 1,4-alpha-glucan-branching enzyme (rxn05740_c0)
   Phosphate + Glycogen <=> Glucose-1-phosphate + glycogen(n-1)  (cytosol)
   Genes: THAL_RS06265

178. rxn04133 (rxn04133_c0)
   H2O + 5-Hydroxyisourate => CO2 + H+ + Allantoin  (cytosol)

179. Acetamide amidohydrolase (rxn00231_c0), EC 3.5.1.4
   H2O + Acetamide => NH3 + Acetate  (cytosol)
   Genes: THAL_RS03695

180. hydrogen peroxide reductase (thioredoxin) (rxn09296_c0), EC 1.11.1.-
   H2O2 + trdrd => 2 H2O + trdox  (cytosol)
   Genes: THAL_RS06900 and THAL_RS03870

181. myristoyl-lipoteichoic acid synthesis (n=24), linked, N-acetylglucosamine substituted (rxn10308_c0), EC 2.7.8.-
   24 UDP-N-acetylglucosamine + Myristoyllipoteichoic acid (n=24), linked, unsubstituted <=> 24 UDP + Myristoyllipoteichoic acid (n=24), linked, N-acetyl-D-glucosamine  (cytosol)
   Genes: THAL_RS00645

182. trans-Octodec-2-enoyl-ACP:NAD+ oxidoreductase (A-specific) (rxn05464_c0), EC 1.3.1.0
   NADH + H+ + trans-Octodec-2-enoyl-ACP => NAD + Octodecanoyl-ACP  (cytosol)
   Genes: THAL_RS02680

183. isotetradecanoyl-lipoteichoic acid synthesis (n=24), linked, N-acetylglucosamine substituted (rxn10312_c0), EC 2.7.8.-
   24 UDP-N-acetylglucosamine + Isotetradecanoyllipoteichoic acid (n=24), linked, unsubstituted <=> 24 UDP + Isotetradecanoyllipoteichoic acid (n=24), linked, N-acetyl-D-glucosamine  (cytosol)
   Genes: THAL_RS00645

184. rxn12008 (rxn12008_c0), EC 2.5.1.-
   Isopentenyldiphosphate + all-trans-Heptaprenyl diphosphate => PPi + H+ + Farnesylfarnesylgeraniol  (cytosol)

185. 2-octaprenylphenol hydroxylase (rxn12225_c0)
   O2 + 2 2-Octaprenylphenol => 2 2-Octaprenyl-6-hydroxyphenol  (cytosol)

186. menaquinone biosynthesis protein-related (rxn04675_c0), EC 2.5.1.64, 4.1.1.71, 4.1.3.-
   2-Oxoglutarate + H+ + Isochorismate => CO2 + Pyruvate + SHCHC  (cytosol)

187. S-Adenosyl-L-methionine hydrolase (rxn00125_c0), EC 3.3.1.2
   H+ + 5-Methylthioadenosine + L-Homoserine => H2O + S-Adenosyl-L-methionine  (cytosol)

188. 2-octaprenyl-6-methoxyphenol hydroxylase (rxn12224_c0)
   O2 + 2-Octaprenyl-6-methoxyphenol => H2O + 2-Octaprenyl-6-methoxy-1,4-benzoquinone  (cytosol)

189. Adenosine 3',5'-bisphosphate 3'-phosphohydrolase (rxn00137_c0), EC 3.1.3.7
   H2O + Adenosine 3-5-bisphosphate => Phosphate + AMP  (cytosol)

190. stearoyl-cardiolipin synthase (rxn10336_c0)
   2 Phosphatidylglycerol dioctadecanoyl => Glycerol + Stearoylcardiolipin (B. subtilis)  (cytosol)

191. 4-hydroxy-benzyl-alcohol dehydrogenase (rxn12239_c0)
   NAD + 4-Hydroxy-benzylalcohol => NADH + H+ + p-Hydroxybenzaldehyde  (cytosol)